AGORA2 Vibrio parahaemolyticus FORC 008: Starch and sucrose metabolism
Organism: Vibrio parahaemolyticus FORC 008
11 reactions and 9 genes.

1. Amylomaltase (maltotriose) (AMALT1), EC 2.4.1.25
   Maltose + maltotriose => D-glucose + Maltotetraose  (cytosol)
   Genes: Vibrio_parahaemolyticus_FORC_008__.RAST.CDS.4555

2. Amylomaltase (maltotetraose) (AMALT2), EC 2.4.1.25
   Maltose + Maltotetraose => D-glucose + maltopentaose  (cytosol)
   Genes: Vibrio_parahaemolyticus_FORC_008__.RAST.CDS.4555

3. Amylomaltase (maltopentaose) (AMALT3), EC 2.4.1.25
   Maltose + maltopentaose => D-glucose + Maltohexaose  (cytosol)
   Genes: Vibrio_parahaemolyticus_FORC_008__.RAST.CDS.4555

4. Amylomaltase (maltohexaose) (AMALT4), EC 2.4.1.25
   Maltose + Maltohexaose => D-glucose + maltoheptaose  (cytosol)
   Genes: Vibrio_parahaemolyticus_FORC_008__.RAST.CDS.4555

5. glycogen synthase (ADPGlc) (GLCS1), EC 2.4.1.21
   ADP alpha-D-glucoside(2-) => ADP + Glycogen + H+  (cytosol)
   Genes: Vibrio_parahaemolyticus_FORC_008__.RAST.CDS.2033

6. glycogen phosphorylase (GLCP)
   Glycogen + phosphate => D-Glucose 1-phosphate  (cytosol)
   Genes: Vibrio_parahaemolyticus_FORC_008__.RAST.CDS.4556

7. Alpha-Glucosidase (MALT), EC 3.2.1.20
   H2O + Maltose => 2 D-glucose  (cytosol)
   Genes: Vibrio_parahaemolyticus_FORC_008__.RAST.CDS.936

8. maltose-6-phosphate hydrolase (MALT6PH), EC 3.2.1.122
   H2O + Maltose 6-phosphate => D-Glucose 6-phosphate + D-glucose  (cytosol)

9. maltose O-acetyltransferase (MALTATr), EC 2.3.1.79
   Acetyl-CoA + Maltose <=> Acetyl-maltose + CoA  (cytosol)
   Genes: Vibrio_parahaemolyticus_FORC_008__.RAST.CDS.4135

10. trehalose-6-phosphate hydrolase (TRE6PH), EC 3.2.1.93
   H2O + alpha,alpha-Trehalose 6-phosphate => D-Glucose 6-phosphate + D-glucose  (cytosol)
   Genes: Vibrio_parahaemolyticus_FORC_008__.RAST.CDS.2327

11. UDPglucose Pyrophosphohydrolase (UDPGP), EC 3.6.1.45, 3.6.1.8, 3.6.1.9
   H2O + UDPglucose => D-Glucose 1-phosphate + 2 H+ + UMP  (cytosol)
   Genes: Vibrio_parahaemolyticus_FORC_008__.RAST.CDS.3333 or Vibrio_parahaemolyticus_FORC_008__.RAST.CDS.1865 or Vibrio_parahaemolyticus_FORC_008__.RAST.CDS.2291